Exchange/demand reactions in Homo sapiens (part 3 of 7)
Subsystem of humanGEM (SysBioChalmers/EnzymeConstrained_humanModels), a genome-scale metabolic model of Homo sapiens. It holds 1915 reactions and 22 genes.

reaction | equation | compartment | EC | gene rule | PMID
Exchange of Thromboxane-B2 | thromboxane B2 [extracellular] <=> thromboxane B2 [boundary] | several | - | - | -
Exchange of Prostaglandin A1 | prostaglandin A1 [extracellular] <=> prostaglandin A1 [boundary] | several | - | - | -
Exchange of Prostaglandin-A2 | prostaglandin A2 [extracellular] <=> prostaglandin A2 [boundary] | several | - | - | -
Exchange of Prostaglandin-B1 | prostaglandin B1 [extracellular] <=> prostaglandin B1 [boundary] | several | - | - | -
Exchange of Prostaglandin-B2 | prostaglandin B2 [extracellular] <=> prostaglandin B2 [boundary] | several | - | - | -
Exchange of Prostaglandin C1 | prostaglandin C1 [extracellular] <=> prostaglandin C1 [boundary] | several | - | - | -
Exchange of Prostaglandin-C2 | prostaglandin C2 [extracellular] <=> prostaglandin C2 [boundary] | several | - | - | -
Exchange of Prostaglandin-D1 | prostaglandin D1 [extracellular] <=> prostaglandin D1 [boundary] | several | - | - | -
Exchange of Prostaglandin-D3 | prostaglandin D3 [extracellular] <=> prostaglandin D3 [boundary] | several | - | - | -
Exchange of Prostaglandin-E3 | prostaglandin E3 [extracellular] <=> prostaglandin E3 [boundary] | several | - | - | -
Exchange of Prostaglandin-F1Alpha | prostaglandin F1alpha [extracellular] <=> prostaglandin F1alpha [boundary] | several | - | - | -
Exchange of Prostaglandin-F2Beta | prostaglandin F2beta [extracellular] <=> prostaglandin F2beta [boundary] | several | - | - | -
Exchange of Prostaglandin-G2 | prostaglandin G2 [extracellular] <=> prostaglandin G2 [boundary] | several | - | - | -
Exchange of Malonyl Coenzyme A | malonyl-CoA [extracellular] <=> malonyl-CoA [boundary] | several | - | - | -
Exchange of Arachidyl Coenzyme A | eicosanoyl-CoA [extracellular] <=> eicosanoyl-CoA [boundary] | several | - | - | -
Exchange of Coenzyme A | CoA [extracellular] <=> CoA [boundary] | several | - | - | -
Exchange of 3-Oxodocosanoyl Coenzyme A | 3-oxodocosanoyl-CoA [extracellular] <=> 3-oxodocosanoyl-CoA [boundary] | several | - | - | -
Exchange of Spermine Monoaldehyde | spermine monoaldehyde [extracellular] <=> spermine monoaldehyde [boundary] | several | - | - | -
Exchange of Spermidine Monoaldehyde 2 | spermidine monoaldehyde 2 [extracellular] <=> spermidine monoaldehyde 2 [boundary] | several | - | - | -
Exchange of Spermidine Dialdehyde | spermidine dialdehyde [extracellular] <=> spermidine dialdehyde [boundary] | several | - | - | -
Exchange of Hypothiocyanite | hypothiocyanite [extracellular] <=> hypothiocyanite [boundary] | several | - | - | -
Exchange of Spermidine Monoaldehyde 1 | spermidine monoaldehyde 1 [extracellular] <=> spermidine monoaldehyde 1 [boundary] | several | - | - | -
Exchange of Maltopentaose | Maltopentaose [extracellular] <=> Maltopentaose [boundary] | several | - | - | -
Exchange of Beta-Casomorphin | beta-casomorphin [extracellular] <=> beta-casomorphin [boundary] | several | - | - | -
Exchange of Beta-Casomorphin (1-6) | beta-casomorphin (1-6) [extracellular] <=> beta-casomorphin (1-6) [boundary] | several | - | - | -
Exchange of Neocasomorphin | neocasomorphin [extracellular] <=> neocasomorphin [boundary] | several | - | - | -
Exchange of Neocasomorphin (1-5) | neocasomorphin (1-5) [extracellular] <=> neocasomorphin (1-5) [boundary] | several | - | - | -
Exchange of Apelin-13 | apelin-13 [extracellular] <=> apelin-13 [boundary] | several | - | - | -
Exchange of Apelin (1-12) | apelin-(1-12) [extracellular] <=> apelin-(1-12) [boundary] | several | - | - | -
Exchange of Maltoheptaose | Maltoheptaose [extracellular] <=> Maltoheptaose [boundary] | several | - | - | -
Exchange of Maltononaose | maltononaose [extracellular] <=> maltononaose [boundary] | several | - | - | -
Exchange of Cyanosulfurous Acid Anion | Cyanosulfurous Acid Anion [extracellular] <=> Cyanosulfurous Acid Anion [boundary] | several | - | - | -
Exchange of Cyanate | Cyanate [extracellular] <=> Cyanate [boundary] | several | - | - | -
Exchange of 2',3'-Cyclic UMP | 2,3-cyclic-UMP [extracellular] <=> 2,3-cyclic-UMP [boundary] | several | - | - | -
Exchange of 3'-UMP | 3-UMP [extracellular] <=> 3-UMP [boundary] | several | - | - | -
Exchange of Kinetensin | kinetensin [extracellular] <=> kinetensin [boundary] | several | - | - | -
Exchange of Kinetensin 1-7 | kinetensin 1-7 [extracellular] <=> kinetensin 1-7 [boundary] | several | - | - | -
Exchange of Kinetensin 1-8 | kinetensin 1-8 [extracellular] <=> kinetensin 1-8 [boundary] | several | - | - | -
Exchange of Neuromedin N | neuromedin N [extracellular] <=> neuromedin N [boundary] | several | - | - | -
Exchange of Neuromedin N (1-4) | neuromedin N(1-4) [extracellular] <=> neuromedin N(1-4) [boundary] | several | - | - | -
Exchange of Kinetensin 1-3 | kinetensin 1-3 [extracellular] <=> kinetensin 1-3 [boundary] | several | - | - | -
Exchange of Kinetensin 4-8 | kinetensin 4-8 [extracellular] <=> kinetensin 4-8 [boundary] | several | - | - | -
Exchange of N-Acetyl-Seryl-Aspartyl-Lysyl-Proline | N-acetyl-seryl-aspartyl-lysyl-proline [extracellular] <=> N-acetyl-seryl-aspartyl-lysyl-proline [boundary] | several | - | - | -
Exchange of N-Acetyl-Seryl-Aspartate | N-acetyl-seryl-aspartate [extracellular] <=> N-acetyl-seryl-aspartate [boundary] | several | - | - | -
Exchange of Lysyl-Proline | lysyl-proline [extracellular] <=> lysyl-proline [boundary] | several | - | - | -
Exchange of Hypochlorous Acid | hypochlorite [extracellular] <=> hypochlorite [boundary] | several | - | - | -
Exchange of Nitryl Chloride | nitryl-chloride [extracellular] <=> nitryl-chloride [boundary] | several | - | - | -
Exchange of Gama-Cehc-Glucuronide | gamma-CEHC-glucuronide [extracellular] <=> gamma-CEHC-glucuronide [boundary] | several | - | - | -
Exchange of Gama-Carboxyethyl-Hydroxychroman | gamma-carboxyethyl-hydroxychroman [extracellular] <=> gamma-carboxyethyl-hydroxychroman [boundary] | several | - | - | -
Exchange of UDP-D-Galactose | UDP-galactose [extracellular] <=> UDP-galactose [boundary] | several | - | - | -
Exchange of N-Acylsphingosine | ceramide pool [extracellular] <=> ceramide pool [boundary] | several | - | - | -
Exchange of D-Galactosyl-N-Acylsphingosine | D-galactosyl-N-acylsphingosine [extracellular] <=> D-galactosyl-N-acylsphingosine [boundary] | several | - | - | -
Exchange of Alloxan | alloxan [extracellular] <=> alloxan [boundary] | several | - | - | -
Exchange of CDP-Ethanolamine | CDP-ethanolamine [extracellular] <=> CDP-ethanolamine [boundary] | several | - | - | -
Exchange of 1, 2-Diacyl-Sn-Glycerol (Didodecanoyl, N-C12:0) | 1,2-Diacyl-Sn-Glycerol (Didodecanoyl, N-C12:0) [extracellular] <=> 1,2-Diacyl-Sn-Glycerol (Didodecanoyl, N-C12:0) [boundary] | several | - | - | -
Exchange of Alpha-Cehc-Glucuronide | alpha-CEHC-glucuronide [extracellular] <=> alpha-CEHC-glucuronide [boundary] | several | - | - | -
Exchange of 3'-Carboxy-Alpha-Chromanol | 3-carboxy-alpha-chromanol [extracellular] <=> 3-carboxy-alpha-chromanol [boundary] | several | - | - | -
Exchange of (5Z, 9E, 14Z)- (8Xi, 11R, 12S)-11, 12-Epoxy-8-Hydroxyicosa-5, 9, 14-Trienoate | hepoxilin A3 [extracellular] <=> hepoxilin A3 [boundary] | several | - | - | -
Generic Human Biomass Reaction | 0.505626 alanine [cytosol] + 0.35926 arginine [cytosol] + 0.279425 asparagine [cytosol] + 0.352607 aspartate [cytosol] + 20.7045 ATP [cytosol] + 0.020401 cholesterol [cytosol] + 0.011658 CL pool [cytosol] + 0.039036 CTP [cytosol] + 0.046571 cysteine [cytosol] + 0.013183 dATP [nucleus] + 0.009442 dCTP [nucleus] + 0.009898 dGTP [nucleus] + 0.013091 dTTP [nucleus] + 0.275194 glucose-6-phosphate [cytosol] + 0.385872 glutamate [cytosol] + 0.325996 glutamine [cytosol] + 0.538891 glycine [cytosol] + 0.036117 GTP [cytosol] + 20.6508 H2O [cytosol] + 0.126406 histidine [cytosol] + 0.286078 isoleucine [cytosol] + 0.545544 leucine [cytosol] + 0.592114 lysine [cytosol] + 0.153018 methionine [cytosol] + 0.154463 PC-LD pool [cytosol] + 0.055374 PE-LD pool [cytosol] + 0.259466 phenylalanine [cytosol] + 0.023315 PI pool [cytosol] + 0.412484 proline [cytosol] + 0.005829 PS-LD pool [cytosol] + 0.392525 serine [cytosol] + 0.017486 SM pool [cytosol] + 0.31269 threonine [cytosol] + 0.013306 tryptophan [cytosol] + 0.159671 tyrosine [cytosol] + 0.053446 UTP [cytosol] + 0.352607 valine [cytosol] + 0.002914 PG-CL pool [cytosol] => 20.6508 ADP [cytosol] + 20.6508 H+ [cytosol] + 20.6508 Pi [cytosol] + biomass [cytosol] | several | - | - | - Closed in the default model.
Demand for  HMR biomass renal cancer | biomass [cytosol] => biomass [boundary] | several | - | - | - Closed in the default model.
biomass_exchange | biomass [extracellular] <=> biomass [boundary] | several | - | - | -
Exchange of 3-Hydroxy Butyryl Carnitine | 3-Hydroxy Butyryl Carnitine [extracellular] <=> 3-Hydroxy Butyryl Carnitine [boundary] | several | - | - | -
Exchange of 3-Hydroxydodecanoyl Carnitine | 3-Hydroxydodecanoylcarnitine [extracellular] <=> 3-Hydroxydodecanoylcarnitine [boundary] | several | - | - | -
Exchange of 3-Hydroxydecanoyl Carnitine | 3-Hydroxydecanoylcarnitine [extracellular] <=> 3-Hydroxydecanoylcarnitine [boundary] | several | - | - | -
Exchange of 3-Hydroxyhexadecenoyl Carnitine | 3-Hydroxyhexadecenoylcarnitine [extracellular] <=> 3-Hydroxyhexadecenoylcarnitine [boundary] | several | - | - | -
Exchange of 3-Hydroxyhexadecanoyl Carnitine | 3-Hydroxyhexadecanoylcarnitine [extracellular] <=> 3-Hydroxyhexadecanoylcarnitine [boundary] | several | - | - | -
Exchange of 3-Hydroxy-Isovaleryl Carnitine | 3-Hydroxy-Isovaleryl Carnitine [extracellular] <=> 3-Hydroxy-Isovaleryl Carnitine [boundary] | several | - | - | -
Exchange of 3-Hydroxyoctadecadienoyl Carnitine | 3-Hydroxyoctadecadienoylcarnitine [extracellular] <=> 3-Hydroxyoctadecadienoylcarnitine [boundary] | several | - | - | -
Exchange of 3-Hydroxyoctadecanoyl Carnitine | 3-Hydroxyoctadecanoyl Carnitine [extracellular] <=> 3-Hydroxyoctadecanoyl Carnitine [boundary] | several | - | - | -
Exchange of 3-Hydroxy-Octadecenoyl Carnitine | 3-Hydroxy-Octadecenoyl Carnitine [extracellular] <=> 3-Hydroxy-Octadecenoyl Carnitine [boundary] | several | - | - | -
Exchange of 3-Hydroxy-Tetradecanoyl Carnitine | 3-Hydroxy-Tetradecanoyl Carnitine [extracellular] <=> 3-Hydroxy-Tetradecanoyl Carnitine [boundary] | several | - | - | -
Exchange of 3-Hydroxy Tetradecenoyl-7-Carnitine | 3-Hydroxy Tetradecenoyl-7-Carnitine [extracellular] <=> 3-Hydroxy Tetradecenoyl-7-Carnitine [boundary] | several | - | - | -
Exchange of 3-Hydroxy Trans7, 10-Hexadecadienoyl Carnitine | 3-Hydroxy Trans7,10-Hexadecadienoyl Carnitine [extracellular] <=> 3-Hydroxy Trans7,10-Hexadecadienoyl Carnitine [boundary] | several | - | - | -
Exchange of 3-Hydroxy Trans5, 8Tetradecadienoyl Carnitine | 3-Hydroxy Trans5,8Tetradecadienoyl Carnitine [extracellular] <=> 3-Hydroxy Trans5,8Tetradecadienoyl Carnitine [boundary] | several | - | - | -
Exchange of Decenoyl Carnitine | Decenoyl Carnitine [extracellular] <=> Decenoyl Carnitine [boundary] | several | - | - | -
Exchange of Decanoyl Carnitine | Decanoyl Carnitine [extracellular] <=> Decanoyl Carnitine [boundary] | several | - | - | -
Exchange of Sebacoyl Carnitine | Sebacoyl Carnitine [extracellular] <=> Sebacoyl Carnitine [boundary] | several | - | - | -
Exchange of Dodecanedioyl Carnitine | Dodecanedioyl Carnitine [extracellular] <=> Dodecanedioyl Carnitine [boundary] | several | - | - | -
Exchange of Hexadecanedioic Acid Mono-L-Carnitine Ester | Hexadecanedioic Acid Mono-L-Carnitine Ester [extracellular] <=> Hexadecanedioic Acid Mono-L-Carnitine Ester [boundary] | several | - | - | -
Exchange of Malonyl Carnitine | Malonyl Carnitine [extracellular] <=> Malonyl Carnitine [boundary] | several | - | - | -
Exchange of Butyryl Carnitine | O-butanoylcarnitine [extracellular] <=> O-butanoylcarnitine [boundary] | several | - | - | -
Exchange of Succinyl Carnitine | Succinyl Carnitine [extracellular] <=> Succinyl Carnitine [boundary] | several | - | - | -
Exchange of Tiglyl Carnitine | Tiglyl Carnitine [extracellular] <=> Tiglyl Carnitine [boundary] | several | - | - | -
Exchange of Glutaryl Carnitine | Glutaryl Carnitine [extracellular] <=> Glutaryl Carnitine [boundary] | several | - | - | -
Exchange of Hexanoyl Carnitine | Hexanoyl Carnitine [extracellular] <=> Hexanoyl Carnitine [boundary] | several | - | - | -
Exchange of Adipoyl Carnitine | Adipoyl Carnitine [extracellular] <=> Adipoyl Carnitine [boundary] | several | - | - | -
Exchange of Octenoyl Carnitine | Octenoyl Carnitine [extracellular] <=> Octenoyl Carnitine [boundary] | several | - | - | -
Exchange of Octanoyl Carnitine | L-octanoylcarnitine [extracellular] <=> L-octanoylcarnitine [boundary] | several | - | - | -
Exchange of Suberyl Carnitine | Suberyl Carnitine [extracellular] <=> Suberyl Carnitine [boundary] | several | - | - | -
Exchange of Dodecenoyl Carnitine | Dodecenoyl Carnitine [extracellular] <=> Dodecenoyl Carnitine [boundary] | several | - | - | -
Exchange of Lauroyl Carnitine | Lauroyl Carnitine [extracellular] <=> Lauroyl Carnitine [boundary] | several | - | - | -
Exchange of Decadienoyl Carnitine | Decadienoyl Carnitine [extracellular] <=> Decadienoyl Carnitine [boundary] | several | - | - | -
Exchange of Docosenoic Acid (C22:1) | cis-erucic acid [extracellular] <=> cis-erucic acid [boundary] | several | - | - | -
Exchange of Behenic Acid | behenic acid [extracellular] <=> behenic acid [boundary] | several | - | - | -
Exchange of Docosanedioic Acid | Docosanedioicacid [extracellular] <=> Docosanedioicacid [boundary] | several | - | - | -
Exchange of Isovaleryl Carnitine | Isovaleryl Carnitine [extracellular] <=> Isovaleryl Carnitine [boundary] | several | - | - | -
Exchange of Tetradecadienoyl Carnitine | Tetradecadienoyl Carnitine [extracellular] <=> Tetradecadienoyl Carnitine [boundary] | several | - | - | -
Exchange of Tetradecenoyl Carnitine | Tetradecenoyl Carnitine [extracellular] <=> Tetradecenoyl Carnitine [boundary] | several | - | - | -
Demand for Vitamin D3 | calcitriol [nucleus] => calcitriol [boundary] | several | - | - | - Closed in the default model.
Exchange of Calcitriol | calcitriol [extracellular] <=> calcitriol [boundary] | several | - | - | -
Demand for 4-Aminobutanoate, Nuclear | 4-aminobutyrate [nucleus] => 4-aminobutyrate [boundary] | several | - | - | - Closed in the default model.
Demand for 5(S)-HPETE | 5(S)-HPETE [endoplasmic reticulum] => 5(S)-HPETE [boundary] | several | - | - | - Closed in the default model.
Exchange of 5(S)-HPETE | 5(S)-HPETE [extracellular] <=> 5(S)-HPETE [boundary] | several | - | - | -
Demand for Taurine | taurine [cytosol] => taurine [boundary] | several | - | - | - Closed in the default model.
Demand for Phosphatidylethanolamine, Endoplasmatic Reticulum | PE-LD pool [endoplasmic reticulum] => PE-LD pool [boundary] | several | - | - | - Closed in the default model.
Demand for Palmitoyl Coenzyme A | palmitoyl-CoA [endoplasmic reticulum] => palmitoyl-CoA [boundary] | several | - | - | - Closed in the default model.
Exchange of Hydroxy Proline | trans-4-hydroxy-L-proline [extracellular] <=> trans-4-hydroxy-L-proline [boundary] | several | - | - | -
Exchange of Adenosylcobalamin | cobamide-coenzyme [extracellular] <=> cobamide-coenzyme [boundary] | several | - | - | -
Exchange of Alanylalanine | D-Alanyl-D-Alanine [extracellular] <=> D-Alanyl-D-Alanine [boundary] | several | - | - | -
Exchange of Beta Glucans | Beta-Glucans [extracellular] <=> Beta-Glucans [boundary] | several | - | - | -
Exchange of Carnosine | carnosine [extracellular] <=> carnosine [boundary] | several | - | - | -
Exchange of Deoxycholic Acid | 3alpha,12alpha-dihydroxy-5beta-cholanate [extracellular] <=> 3alpha,12alpha-dihydroxy-5beta-cholanate [boundary] | several | - | - | -
Exchange of Beta Glucan-Glycocholate Complex | Beta Glucan-Glycocholate Complex [extracellular] <=> Beta Glucan-Glycocholate Complex [boundary] | several | - | - | -
Exchange of Beta Glucan-Taurocholic Acid Complex | Beta Glucan-Taurocholic Acid Complex [extracellular] <=> Beta Glucan-Taurocholic Acid Complex [boundary] | several | - | - | -
Exchange of Beta Glucan-Taurodeoxycholic Acid Complex | Beta Glucan-Taurodeoxycholic Acid Complex [extracellular] <=> Beta Glucan-Taurodeoxycholic Acid Complex [boundary] | several | - | - | -
Exchange of Glycylglycine | Glycyl-Glycine [extracellular] <=> Glycyl-Glycine [boundary] | several | - | - | -
Exchange of Glycylsarcosine | Glycylsarcosine [extracellular] <=> Glycylsarcosine [boundary] | several | - | - | -
Exchange of Guar Gums | Gums [extracellular] <=> Gums [boundary] | several | - | - | -
Exchange of Guar Gum-Deoxyxholic Acid Complex | Guar Gum-Deoxyxholic Acid Complex [extracellular] <=> Guar Gum-Deoxyxholic Acid Complex [boundary] | several | - | - | -
Exchange of Guar Gum-Glycocholate Complex | Guar Gum-Glycocholate Complex [extracellular] <=> Guar Gum-Glycocholate Complex [boundary] | several | - | - | -
Exchange of Guar Gum-Taurocholic Acid Complex | Guar Gum-Taurocholic Acid Complex [extracellular] <=> Guar Gum-Taurocholic Acid Complex [boundary] | several | - | - | -
Exchange of Leucylglycine | Leucyl-Glycine [extracellular] <=> Leucyl-Glycine [boundary] | several | - | - | -
Exchange of Leucylleucine | Leucylleucine [extracellular] <=> Leucylleucine [boundary] | several | - | - | -
Exchange of Pectins | Pectin [extracellular] <=> Pectin [boundary] | several | - | - | -
Exchange of Pectin-Deoxycholic Acid Complex | Pectin-Deoxycholic Acid Complex [extracellular] <=> Pectin-Deoxycholic Acid Complex [boundary] | several | - | - | -
Exchange of Pectin-Glycocholate Complex | Pectin-Glycocholate Complex [extracellular] <=> Pectin-Glycocholate Complex [boundary] | several | - | - | -
Exchange of Pectin-Taurocholic Acid Complex | Pectin-Taurocholic Acid Complex [extracellular] <=> Pectin-Taurocholic Acid Complex [boundary] | several | - | - | -
Exchange of Psyllium | Psyllium [extracellular] <=> Psyllium [boundary] | several | - | - | -
Exchange of Psyllium-Glycocholic Acid Complex | Psillium-Glycocholic Acid Complex [extracellular] <=> Psillium-Glycocholic Acid Complex [boundary] | several | - | - | -
Exchange of Psyllium-Taurocholic Acid Complex | Psyllium-Taurocholic Acid Complex [extracellular] <=> Psyllium-Taurocholic Acid Complex [boundary] | several | - | - | -
Exchange of Psyllium-Taurodeoxycholic Acid Complex | Psyllium-Taurodeoxycholic Acid Complex [extracellular] <=> Psyllium-Taurodeoxycholic Acid Complex [boundary] | several | - | - | -
Exchange of Sulfocysteine | S-Sulfo-L-Cysteine [extracellular] <=> S-Sulfo-L-Cysteine [boundary] | several | - | - | -
Exchange of Taurodeoxycholic Acid | taurodeoxycholate [extracellular] <=> taurodeoxycholate [boundary] | several | - | - | -
Exchange of Cysteaminium | cysteamine [extracellular] <=> cysteamine [boundary] | several | - | - | -
Exchange of Dephospho Coenzyme A | dephospho-CoA [extracellular] <=> dephospho-CoA [boundary] | several | - | - | -
Exchange of FMN | FMN [extracellular] <=> FMN [boundary] | several | - | - | -
Exchange of Hypotaurine | hypotaurine [extracellular] <=> hypotaurine [boundary] | several | - | - | -
Exchange of Pantetheine 4-Phosphate | phosphopantetheine [extracellular] <=> phosphopantetheine [boundary] | several | - | - | -
Exchange of Pantetheine | pantetheine [extracellular] <=> pantetheine [boundary] | several | - | - | -
Exchange of Ubiquinone | ubiquinone [extracellular] <=> ubiquinone [boundary] | several | - | - | -
Exchange of Ubiquinol | ubiquinol [extracellular] <=> ubiquinol [boundary] | several | - | - | -
Sink for 5(S)-HPETE | 5(S)-HPETE [cytosol] => 5(S)-HPETE [boundary] | several | - | - | - Closed in the default model.
Demand for Trans-4-Hydroxy-L-Proline | trans-4-hydroxy-L-proline [mitochondria] => trans-4-hydroxy-L-proline [boundary] | several | - | - | - Closed in the default model.
Demand for L-Cystine | cystine [cytosol] => cystine [boundary] | several | - | - | - Closed in the default model.
Demand for Anthranilate | anthranilate [cytosol] => anthranilate [boundary] | several | - | - | - Closed in the default model.
Exchange of Anthranilate | anthranilate [extracellular] <=> anthranilate [boundary] | several | - | - | -
Demand for Folic Aicd | folate [cytosol] => folate [boundary] | several | - | - | - Closed in the default model.
Demand for Nicotinamide | nicotinamide [cytosol] => nicotinamide [boundary] | several | - | - | - Closed in the default model.
Demand for (R)-Pantothenate | pantothenate [cytosol] => pantothenate [boundary] | several | - | - | - Closed in the default model.
Exchange of 3- (4-Hydroxyphenyl)Pyruvate | 4-hydroxyphenylpyruvate [extracellular] <=> 4-hydroxyphenylpyruvate [boundary] | several | - | - | -
Exchange of 3-Methyl-2-Oxobutanoate | 3-methyl-2-oxobutyrate [extracellular] <=> 3-methyl-2-oxobutyrate [boundary] | several | - | - | -
Exchange of 3-Methyl-2-Oxopentanoate | 2-oxo-3-methylvalerate [extracellular] <=> 2-oxo-3-methylvalerate [boundary] | several | - | - | -
Exchange of 4-Methyl-2-Oxopentanoate | 4-methyl-2-oxopentanoate [extracellular] <=> 4-methyl-2-oxopentanoate [boundary] | several | - | - | -
Exchange of 5-S-Methyl-5-Thioadenosine | 5-methylthioadenosine [extracellular] <=> 5-methylthioadenosine [boundary] | several | - | - | -
Exchange of 5-Oxoprolinate | 5-oxoproline [extracellular] <=> 5-oxoproline [boundary] | several | - | - | -
Exchange of S-Adenosyl-L-Homocysteine | SAH [extracellular] <=> SAH [boundary] | several | - | - | -
Exchange of 5-Amino-1- (5-Phospho-D-Ribosyl)Imidazole-4-Carboxamide | AICAR [extracellular] <=> AICAR [boundary] | several | - | - | -
Exchange of N-Carbamoyl-L-Aspartate | N-carbamoyl-L-aspartate [extracellular] <=> N-carbamoyl-L-aspartate [boundary] | several | - | - | -
Exchange of 2-Phospho-D-Glycerate | 2-phospho-D-glycerate [extracellular] <=> 2-phospho-D-glycerate [boundary] | several | - | - | -
Exchange of 5-Hydroxyindoleacetate | 5-hydroxyindoleacetate [extracellular] <=> 5-hydroxyindoleacetate [boundary] | several | - | - | -
Exchange of N-Carbamoyl-Beta-Alaninate | 3-ureidopropionate [extracellular] <=> 3-ureidopropionate [boundary] | several | - | - | -
Exchange of Choline Phosphate | phosphocholine [extracellular] <=> phosphocholine [boundary] | several | - | - | -
Exchange of L-Cystathionine | L-cystathionine [extracellular] <=> L-cystathionine [boundary] | several | - | - | -
Exchange of Deoxycytidylic Acid | dCMP [extracellular] <=> dCMP [boundary] | several | - | - | -
Exchange of N,N-Dimethylglycine | dimethylglycine [extracellular] <=> dimethylglycine [boundary] | several | - | - | -
Exchange of Glycerophosphocholine | sn-glycerol-3-PC [extracellular] <=> sn-glycerol-3-PC [boundary] | several | - | - | -
Exchange of D-Glyceraldehyde | glyceraldehyde [extracellular] <=> glyceraldehyde [boundary] | several | - | - | -
Exchange of Guanidinoacetic Acid | guanidinoacetate [extracellular] <=> guanidinoacetate [boundary] | several | - | - | -
Exchange of L-Homocysteine | homocysteine [extracellular] <=> homocysteine [boundary] | several | - | - | -
Ex_icit[e] | isocitrate [extracellular] <=> isocitrate [boundary] | several | - | - | -
Exchange of Kynurenic Acid | 4-hydroxy-2-quinolinecarboxylic acid [extracellular] <=> 4-hydroxy-2-quinolinecarboxylic acid [boundary] | several | - | - | -
Exchange of L-2-Aminoadipate | L-2-aminoadipate [extracellular] <=> L-2-aminoadipate [boundary] | several | - | - | -
Exchange of L-Kynurenine | kynurenine [extracellular] <=> kynurenine [boundary] | several | - | - | -
Exchange of Phosphoenolpyruvate | PEP [extracellular] <=> PEP [boundary] | several | - | - | -
Exchange of Quinolinic Acid | quinolinate [extracellular] <=> quinolinate [boundary] | several | - | - | -
Exchange of Xanthylic Acid | xanthosine-5-phosphate [extracellular] <=> xanthosine-5-phosphate [boundary] | several | - | - | -
Exchange of Xanthosine | xanthosine [extracellular] <=> xanthosine [boundary] | several | - | - | -
Exchange of 3-Phospho-D-Glycerate | 3-phospho-D-glycerate [extracellular] <=> 3-phospho-D-glycerate [boundary] | several | - | - | -
Exchange | 3-hydroxyanthranilate [extracellular] <=> 3-hydroxyanthranilate [boundary] | several | - | - | -
Exchange | UDP-glucuronate [extracellular] <=> UDP-glucuronate [boundary] | several | - | - | -
Exchange | 3-hydroxy-L-kynurenine [extracellular] <=> 3-hydroxy-L-kynurenine [boundary] | several | - | - | -
Exchange | nicotinate ribonucleotide [extracellular] <=> nicotinate ribonucleotide [boundary] | several | - | - | -
Exchange | orotidine-5-phosphate [extracellular] <=> orotidine-5-phosphate [boundary] | several | - | - | -
Exchange of Glycerophosphoric Acid | sn-glycerol-3-phosphate [extracellular] <=> sn-glycerol-3-phosphate [boundary] | several | - | - | -
Exchange of L-Arginosuccinic Acid | argininosuccinate [extracellular] <=> argininosuccinate [boundary] | several | - | - | -
Exchange of O-Acetylcarnitine | O-acetylcarnitine [extracellular] <=> O-acetylcarnitine [boundary] | several | - | - | -
Exchange of O-Propanoylcarnitine | O-propanoylcarnitine [extracellular] <=> O-propanoylcarnitine [boundary] | several | - | - | -
Exchange of 6Z,9Z-Octadecadienoylcarnitine | (6Z,9Z)-octadecadienoylcarnitine [extracellular] <=> (6Z,9Z)-octadecadienoylcarnitine [boundary] | several | - | - | -
Exchange of L-Oleoylcarnitine | octadecenoylcarnitine(5) [extracellular] <=> octadecenoylcarnitine(5) [boundary] | several | - | - | -
Exchange of O-Octadecanoyl-R-Carnitine | stearoylcarnitine [extracellular] <=> stearoylcarnitine [boundary] | several | - | - | -
Exchange of L-Palmitoylcarnitine | L-palmitoylcarnitine [extracellular] <=> L-palmitoylcarnitine [boundary] | several | - | - | -
Exchange of Palmitoleoyl-Carnitine | palmitoleoyl-carnitine [extracellular] <=> palmitoleoyl-carnitine [boundary] | several | - | - | -
Demand for  Ascorbic Acid | ascorbate [cytosol] => ascorbate [boundary] | several | - | - | - Closed in the default model.
Biomass maintenance reaction without replication precursors | 0.50563 alanine + 0.35926 arginine + 0.27942 asparagine + 0.35261 aspartate + 20.7045 ATP + 0.020401 cholesterol + 0.011658 CL pool + 0.039036 CTP + 0.046571 cysteine + 0.27519 glucose-6-phosphate + 0.38587 glutamate + 0.326 glutamine + 0.53889 glycine + 0.036117 GTP + 20.6508 H2O + 0.12641 histidine + 0.28608 isoleucine + 0.54554 leucine + 0.59211 lysine + 0.15302 methionine + 0.15446 PC-LD pool + 0.055374 PE-LD pool + 0.25947 phenylalanine + 0.023315 PI pool + 0.41248 proline + 0.005829 PS-LD pool + 0.39253 serine + 0.017486 SM pool + 0.31269 threonine + 0.013306 tryptophan + 0.15967 tyrosine + 0.053446 UTP + 0.35261 valine + 0.002914 PG-CL pool => 20.6508 ADP + 20.6508 H+ + 20.6508 Pi + biomass | cytosol | - | - | - Closed in the default model.
Biomass maintenance reaction without replication, transcription, and translation precursors | 20.7045 ATP + 0.020401 cholesterol + 0.011658 CL pool + 0.27519 glucose-6-phosphate + 20.6508 H2O + 0.15446 PC-LD pool + 0.055374 PE-LD pool + 0.023315 PI pool + 0.005829 PS-LD pool + 0.017486 SM pool + 0.002914 PG-CL pool => 20.6508 ADP + 20.6508 H+ + 20.6508 Pi + biomass | cytosol | - | - | - Closed in the default model.
Exchange of 3-Methyl-Thio-Propionate | 3-Methyl-Thio-Propionate [extracellular] <=> 3-Methyl-Thio-Propionate [boundary] | several | - | - | -
Exchange of 8, 9-EET | 8,9-EET [extracellular] <=> 8,9-EET [boundary] | several | - | - | -
Exchange of 12-Hydroperoxyeicosa-5, 8, 10, 14-Tetraenoate | 12(S)-HPETE [extracellular] <=> 12(S)-HPETE [boundary] | several | - | - | -
Exchange of 15(S)-HPETE | 15(S)-HPETE [extracellular] <=> 15(S)-HPETE [boundary] | several | - | - | -
Exchange of 15-Keto-Prostaglandin F2A | 15-Keto-Prostaglandin F2A [extracellular] <=> 15-Keto-Prostaglandin F2A [boundary] | several | - | - | -
Exchange of 21-Hydroxypregnenolone | 21-Hydroxypregnenolone [extracellular] <=> 21-Hydroxypregnenolone [boundary] | several | - | - | -
Exchange of 2-Oxoadipate | 2-oxoadipate [extracellular] <=> 2-oxoadipate [boundary] | several | - | - | -
Exchange of 3- (4-Hydroxyphenyl)Lactate | 4-hydroxyphenyllactate [extracellular] <=> 4-hydroxyphenyllactate [boundary] | several | - | - | -
Exchange of 3-Hydroxy-2-Methylpropanoate | 3-hydroxyisobutyrate [extracellular] <=> 3-hydroxyisobutyrate [boundary] | several | - | - | -
Exchange of 3-Hydroxypropionate | hydracrylate [extracellular] <=> hydracrylate [boundary] | several | - | - | -
Exchange of 3- (3-Hydroxy-Phenyl)Propionate Hydroxy Derivative Glucuronide | 3-(3-Hydroxy-Phenyl)Propionate Hydroxy Derivative Glucuronide [extracellular] <=> 3-(3-Hydroxy-Phenyl)Propionate Hydroxy Derivative Glucuronide [boundary] | several | - | - | -
Exchange of Methyl-Histidine | 3-Methylhistidine [extracellular] <=> 3-Methylhistidine [boundary] | several | - | - | -
Exchange of 3-Ureidoisobutyrate | 3-ureidoisobutyrate [extracellular] <=> 3-ureidoisobutyrate [boundary] | several | - | - | -
Exchange of 4-Acetamidobutanoate | 4-acetamidobutanoate [extracellular] <=> 4-acetamidobutanoate [boundary] | several | - | - | -
Exchange of 4- (Trimethylammonio)Butanoate | gamma-butyrobetaine [extracellular] <=> gamma-butyrobetaine [boundary] | several | - | - | -
Exchange of 5, 6-Dihydrothymine | dihydrothymine [extracellular] <=> dihydrothymine [boundary] | several | - | - | -
Exchange of 5, 6-Dihydrouracil | 5,6-Dihydrouracil [extracellular] <=> 5,6-Dihydrouracil [boundary] | several | - | - | -
Exchange of Cholesta-5, 7-Dien-3Beta-Ol | provitamin D3 [extracellular] <=> provitamin D3 [boundary] | several | - | - | -
Exchange of Acetyl-Glycine | Acetyl-Glycine [extracellular] <=> Acetyl-Glycine [boundary] | several | - | - | -
Exchange of Acetyl-Lysine | Acetyl-L-Lysine [extracellular] <=> Acetyl-L-Lysine [boundary] | several | - | - | -
Exchange of N (2)-Acetyl-L-Ornithine | N-acetylornithine [extracellular] <=> N-acetylornithine [boundary] | several | - | - | -
Exchange of Acetyl-Threonine | Acetyl-Threonine [extracellular] <=> Acetyl-Threonine [boundary] | several | - | - | -
Exchange of Adipic Acid | Adipic Acid [extracellular] <=> Adipic Acid [boundary] | several | - | - | -
Exchange of 2-Hydroxyadipic Acid | 2-Hydroxyadipic Acid [extracellular] <=> 2-Hydroxyadipic Acid [boundary] | several | - | - | -
Exchange of S-Adenosyl-L-Methionine | SAM [extracellular] <=> SAM [boundary] | several | - | - | -
Exchange of 19-Hydroxyandrost-4-Ene-3, 17-Dione | 19-Hydroxyandrost-4-Ene-3,17-Dione [extracellular] <=> 19-Hydroxyandrost-4-Ene-3,17-Dione [boundary] | several | - | - | -
Exchange of O-Arachidonoyl Ethanolamine | O-Arachidonoyl Ethanolamine [extracellular] <=> O-Arachidonoyl Ethanolamine [boundary] | several | - | - | -
Exchange of Biliverdin | biliverdin [extracellular] <=> biliverdin [boundary] | several | - | - | -
(S)-2-Aminobutanoate | (S)-2-aminobutanoate [extracellular] <=> (S)-2-aminobutanoate [boundary] | several | - | - | -
Exchange of N-Acetylmethionine | N-acetylmethionine [extracellular] <=> N-acetylmethionine [boundary] | several | - | - | -
Exchange of 13(S)-HPODE | 13(S)-HPODE [extracellular] <=> 13(S)-HPODE [boundary] | several | - | - | -
Exchange of 5(S)-HETE | 5(S)-HETE [extracellular] <=> 5(S)-HETE [boundary] | several | - | - | -
Exchange of Prostaglandin J2 | prostaglandin J2 [extracellular] <=> prostaglandin J2 [boundary] | several | - | - | -
Exchange of Lipoxin A4 | lipoxin A4 [extracellular] <=> lipoxin A4 [boundary] | several | - | - | -
Exchange of Lipoxin B4 | lipoxin B4 [extracellular] <=> lipoxin B4 [boundary] | several | - | - | -
Exchange of Anandamide | anandamide [extracellular] <=> anandamide [boundary] | several | - | - | -
Exchange of 5, 6-EET | 5,6-EET [extracellular] <=> 5,6-EET [boundary] | several | - | - | -
Exchange of 11, 12-EET | 11,12-EET [extracellular] <=> 11,12-EET [boundary] | several | - | - | -
Exchange of 14, 15-EET | 14,15-EET [extracellular] <=> 14,15-EET [boundary] | several | - | - | -
Exchange of 9 (10)-Epome | 9(10)-EpOME [extracellular] <=> 9(10)-EpOME [boundary] | several | - | - | -
Exchange of 12 (13)-Epome | 12(13)-EpOME [extracellular] <=> 12(13)-EpOME [boundary] | several | - | - | -
6-Oxo-Prostaglandin F1Alpha | 6-oxo-prostaglandin F1alpha [extracellular] <=> 6-oxo-prostaglandin F1alpha [boundary] | several | - | - | -
Transport of 5Beta-Cholestane-3Alpha, 7Alpha, 12Alpha, 24S, 25-Pentol, ABC Transport | 5beta-cholestane-3alpha,7alpha,12alpha,24s,25-pentol [extracellular] <=> 5beta-cholestane-3alpha,7alpha,12alpha,24s,25-pentol [boundary] | several | - | - | -
Exchange of 8-Dehydrocholesterol | 8-Dehydrocholesterol [extracellular] <=> 8-Dehydrocholesterol [boundary] | several | - | - | -
Exchange of Acetyl-Alanine | N-acetyl-L-alanine [extracellular] <=> N-acetyl-L-alanine [boundary] | several | - | - | -
Exchange of N-Acetyl-L-Asparagine | N-acetyl-L-asparagine [extracellular] <=> N-acetyl-L-asparagine [boundary] | several | - | - | -
Exchange of Beta-Hydroxy-Beta-Methylbutyrate | beta-hydroxy-beta-methylbutyrate [extracellular] <=> beta-hydroxy-beta-methylbutyrate [boundary] | several | - | - | -
Exchange of 3-O-Methyldopa | 3-O-methyldopa [extracellular] <=> 3-O-methyldopa [boundary] | several | - | - | -
Exchange of 6-Trans-Leukotriene B4 | 6-trans-LTB4 [extracellular] <=> 6-trans-LTB4 [boundary] | several | - | - | -
Exchange of 15-Hydroxy- (8Z, 11Z, 13E)-Eicosatrienoate | 15(S)-HETrE [extracellular] <=> 15(S)-HETrE [boundary] | several | - | - | -
Exchange of 15-Deoxy-Pgd2 | 15-deoxy-PGD2 [extracellular] <=> 15-deoxy-PGD2 [boundary] | several | - | - | -
Exchange of Androsterone Sulfate | androsterone sulfate [extracellular] <=> androsterone sulfate [boundary] | several | - | - | -
Exchange of 5, 12, 20-Trihete | 5,12,20-TriHETE [extracellular] <=> 5,12,20-TriHETE [boundary] | several | - | - | -
Exchange of 15(S)-HEPE | 15(S)-HEPE [extracellular] <=> 15(S)-HEPE [boundary] | several | - | - | -
Exchange of Leukotriene B5 | leukotriene B5 [extracellular] <=> leukotriene B5 [boundary] | several | - | - | -
Exchange of 14, 15-DIHETE | 14,15-DiHETE [extracellular] <=> 14,15-DiHETE [boundary] | several | - | - | -
Exchange of Cortisone | cortisone [extracellular] <=> cortisone [boundary] | several | - | - | -
Exchange of C12:0-Ethanolamide, Didecanoyl Ethanolamide | C12:0-Ethanolamide, Didecanoyl Ethanolamide [extracellular] <=> C12:0-Ethanolamide, Didecanoyl Ethanolamide [boundary] | several | - | - | -
Exchange of Dihomo-Gamma-Linolenoyl Ethanolamide | Dihomo-Gamma-Linolenoyl Ethanolamide [extracellular] <=> Dihomo-Gamma-Linolenoyl Ethanolamide [boundary] | several | - | - | -
Exchange of Docosahexaenoyl Ethanolamide | Docosahexaenoyl Ethanolamide [extracellular] <=> Docosahexaenoyl Ethanolamide [boundary] | several | - | - | -
Exchange of Docosatetraenoyl Ethanolamide (22:4, Delta 7, 10, 13, 16) | Docosatetraenoyl Ethanolamide (22:4, Delta 7, 10, 13, 16) [extracellular] <=> Docosatetraenoyl Ethanolamide (22:4, Delta 7, 10, 13, 16) [boundary] | several | - | - | -
Exchange of Dodecanedioic Acid | Dodecanedioic Acid [extracellular] <=> Dodecanedioic Acid [boundary] | several | - | - | -
Exchange of Elaidic Carnitine | (9E)-octadecenoylcarnitine [extracellular] <=> (9E)-octadecenoylcarnitine [boundary] | several | - | - | -
Exchange of N-Formimidoyl-L-Glutamate | N-formimino-L-glutamate [extracellular] <=> N-formimino-L-glutamate [boundary] | several | - | - | -
Exchange of Methylmalonate | methylmalonate [extracellular] <=> methylmalonate [boundary] | several | - | - | -
Exchange of Heptadecanoyl Thanolamide (C17:0) | Heptadecanoyl Thanolamide (C17:0) [extracellular] <=> Heptadecanoyl Thanolamide (C17:0) [boundary] | several | - | - | -
Exchange of Hexadecenoyl Ethanolamide, C16:1-Ethanolamide (Delta 9) | Hexadecenoyl Ethanolamide, C16:1-Ethanolamide (Delta 9) [extracellular] <=> Hexadecenoyl Ethanolamide, C16:1-Ethanolamide (Delta 9) [boundary] | several | - | - | -
Exchange of Hexadecanediocacid | Hexadecanediocacid [extracellular] <=> Hexadecanediocacid [boundary] | several | - | - | -
Exchange of Homogentisate | homogentisate [extracellular] <=> homogentisate [boundary] | several | - | - | -
Exchange of Homocarnosine | Homocarnosine [extracellular] <=> Homocarnosine [boundary] | several | - | - | -
Exchange of Homocitrulline | Homocitrulline [extracellular] <=> Homocitrulline [boundary] | several | - | - | -
Exchange of Hexanoate | hexanoyl-CoA [extracellular] <=> hexanoyl-CoA [boundary] | several | - | - | -
Exchange of W-Carboxy Leukotriene B4 | 20-COOH-LTB4 [extracellular] <=> 20-COOH-LTB4 [boundary] | several | - | - | -
Exchnage for W-Hydroxyl Leukotriene B4 | 20-OH-LTB4 [extracellular] <=> 20-OH-LTB4 [boundary] | several | - | - | -
Exchange of Linoleoyl Ethanolamide | Linoleoyl Ethanolamide [extracellular] <=> Linoleoyl Ethanolamide [boundary] | several | - | - | -
Exchange of Linoleyl Carnitine | linoleic-carnitine [extracellular] <=> linoleic-carnitine [boundary] | several | - | - | -
Exchange of L-Pipecolic Acid | L-pipecolate [extracellular] <=> L-pipecolate [boundary] | several | - | - | -